# Viral life cycle - HIV-1 - Escherichia coli LF82
KEGG pathway elf03250
Organism: Escherichia coli LF82 (Prokaryotes > Bacteria > Enterobacteria > Escherichia)
Derived from the reference map by orthology, which does not show that the pathway is active here.
Class: Genetic Information Processing > Information processing in viruses

[Genes]
  ppiA (LF82_1703): Peptidyl-prolyl cis-trans isomerase A [K03767; EC 5.2.1.8]
